Reactions with no subsystem in Lacticaseibacillus rhamnosus (part 1 of 3)
Subsystem of Lactobacillus rhamnosus strain 988_LRHA (Tjmoutinho/Lactobacillus), a genome-scale metabolic model of Lacticaseibacillus rhamnosus. It holds 297 reactions and 223 genes.

1. N-Acyl-L-aspartate amidohydrolase (rxn00390_c), EC 3.5.1.15
   H2O + N-Acyl-L-aspartate ⇌ L-Aspartate + Carboxylic acid  (cytosol)
   Genes: 47715__SBML_DOTtSBML_DOT__peg_._2150

2. aminopeptidase (rxn12637_c), EC 3.4.13.18
   H2O + gly-asp-L ⇌ Glycine + L-Aspartate  (cytosol)
   Genes: 47715__SBML_DOTtSBML_DOT__peg_._1407 or (47715__SBML_DOTtSBML_DOT__peg_._1638 or 47715__SBML_DOTtSBML_DOT__peg_._94)

3. Gly-Phe aminopeptidase (rxn12846_c), EC 3.4.11.2
   H2O + Gly-Phe ⇌ Glycine + L-Phenylalanine  (cytosol)
   Genes: 47715__SBML_DOTtSBML_DOT__peg_._1407 or (47715__SBML_DOTtSBML_DOT__peg_._1638 or 47715__SBML_DOTtSBML_DOT__peg_._94)

4. aminopeptidase (rxn12641_c), EC 3.4.13.18
   H2O + L-alanylglycine ⇌ Glycine + L-Alanine  (cytosol)
   Genes: 47715__SBML_DOTtSBML_DOT__peg_._1407 or (47715__SBML_DOTtSBML_DOT__peg_._1638 or 47715__SBML_DOTtSBML_DOT__peg_._94)

5. Gly-Try aminopeptidase (rxn12847_c), EC 3.4.11.2
   H2O + Gly-Tyr ⇌ Glycine + L-Tyrosine  (cytosol)
   Genes: 47715__SBML_DOTtSBML_DOT__peg_._1407 or (47715__SBML_DOTtSBML_DOT__peg_._1638 or 47715__SBML_DOTtSBML_DOT__peg_._94)

6. aminopeptidase (rxn12646_c), EC 3.4.13.18
   H2O + Gly-Gln ⇌ Glycine + L-Glutamine  (cytosol)
   Genes: 47715__SBML_DOTtSBML_DOT__peg_._1407 or (47715__SBML_DOTtSBML_DOT__peg_._1638 or 47715__SBML_DOTtSBML_DOT__peg_._94)

7. Gly-Cys aminopeptidase (rxn12844_c), EC 3.4.11.2
   H2O + Gly-Cys ⇌ Glycine + L-Cysteine  (cytosol)
   Genes: 47715__SBML_DOTtSBML_DOT__peg_._1407 or (47715__SBML_DOTtSBML_DOT__peg_._1638 or 47715__SBML_DOTtSBML_DOT__peg_._94)

8. methionyl aminopeptidase (rxn12634_c)
   H2O + gly-glu-L ⇌ L-Glutamate + Glycine  (cytosol)
   Genes: 47715__SBML_DOTtSBML_DOT__peg_._1407 or (47715__SBML_DOTtSBML_DOT__peg_._1638 or 47715__SBML_DOTtSBML_DOT__peg_._94)

9. 10-Formyltetrahydrofolate:L-glutamate ligase (ADP-forming) (rxn01210_c), EC 6.3.2.12, 6.3.2.17
   ATP + L-Glutamate + 10-Formyltetrahydrofolate → ADP + Phosphate + H+ + 10-Formyl-THF-L-glutamate  (cytosol)
   Genes: 47715__SBML_DOTtSBML_DOT__peg_._412 and 47715__SBML_DOTtSBML_DOT__peg_._412

10. methionyl aminopeptidase (rxn12640_c)
   H2O + ala-L-glu-L ⇌ L-Glutamate + L-Alanine  (cytosol)
   Genes: 47715__SBML_DOTtSBML_DOT__peg_._1407 or (47715__SBML_DOTtSBML_DOT__peg_._1638 or 47715__SBML_DOTtSBML_DOT__peg_._94)

11. 4-Hydroxy-L-glutamate:2-oxoglutarate aminotransferase (rxn02339_c), EC 2.6.1.23
   2-Oxoglutarate + 4-Hydroxy-L-glutamate ⇌ L-Glutamate + 4-Hydroxy-2-oxoglutarate  (cytosol)
   Genes: 47715__SBML_DOTtSBML_DOT__peg_._728 or 47715__SBML_DOTtSBML_DOT__peg_._93

12. ATP:L-glutamate 1-phosphotransferase (rxn00181_c), EC 2.7.2.13
   ATP + L-Glutamate + H+ ⇌ ADP + L-Glutamyl 1-phosphate  (cytosol)
   Genes: 47715__SBML_DOTtSBML_DOT__peg_._1481

13. GramPositiveBiomass auto biomass (bio1)
   41.2914 ATP + 0.00793966 NAD + 0.00793966 NADP + 0.00793966 CoA + 0.00793966 FAD + 0.00793966 Pyridoxal phosphate + 0.00793966 S-Adenosyl-L-methionine + 0.261005 L-Glutamate + 0.00793966 Heme + 0.00793966 Mn2+ + 0.409331 Glycine + 0.00793966 Zn2+ + 0.267561 L-Alanine + 0.0424026 GTP + 0.323695 L-Lysine + 0.148326 L-Aspartate + 0.00793966 GSH + 0.00793966 Sulfate + 0.193398 L-Arginine + 0.0261242 CTP + 0.261005 L-Glutamine + 0.216753 L-Serine + 0.00793966 TPP + 0.00793966 Cu2+ + 0.113498 L-Methionine + 0.0282247 UTP + 0.00793966 Ca2+ + 0.0544956 L-Tryptophan + 0.176189 L-Phenylalanine + 41.257 H+ + 0.11104 L-Tyrosine + 0.056954 L-Cysteine + 0.00793966 Tetrahydrofolate + 0.00793966 Cl- + 0.34746 L-Leucine + 0.0143428 dATP + 0.00793966 Putrescine + 0.0819482 L-Histidine + 0.161028 L-Proline + 0.148326 L-Asparagine + 0.00793966 Co2+ + 0.307716 L-Valine + 0.186842 L-Threonine + 0.00793966 Calomide + 0.00793966 10-Formyltetrahydrofolate + 0.00793966 K+ + 0.00793966 Riboflavin + 0.0125315 dGTP + 0.00793966 Mg + 0.00793966 Spermidine + 0.270429 L-Isoleucine + 0.00793966 5-Methyltetrahydrofolate + 0.0125315 dCTP + 0.0143428 TTP + 0.00793966 Siroheme + 0.00180606 Bactoprenyl diphosphate + 0.00793966 Fe2+ + 0.00793966 fe3 + 0.00180606 tcam + 0.00793966 ACP + 0.00793966 2-Demethylmenaquinone 8 + 0.00793966 Menaquinone 8 + 0.00858713 phosphatidylethanolamine dioctadecanoyl + 0.00858713 Phosphatidylglycerol dioctadecanoyl + 0.00793966 Ubiquinone-8 + 0.00180606 Peptidoglycan polymer (n subunits) + 0.00180606 glycerol teichoic acid (n=45), linked, unsubstituted + 0.00180606 glycerol teichoic acid (n=45), linked, D-ala substituted + 0.00180606 glycerol teichoic acid (n=45), linked, glucose substituted + 0.00858713 Diisoheptadecanoylphosphatidylethanolamine + 0.00858713 Dianteisoheptadecanoylphosphatidylethanolamine + 0.00858713 Diisoheptadecanoylphosphatidylglycerol + 0.00858713 Dianteisoheptadecanoylphosphatidylglycerol + 0.00180606 Stearoyllipoteichoic acid (n=24), linked, unsubstituted + 0.00180606 Isoheptadecanoyllipoteichoic acid (n=24), linked, unsubstituted + 0.00180606 Anteisoheptadecanoyllipoteichoic acid (n=24), linked, unsubstituted + 0.00180606 Stearoyllipoteichoic acid (n=24), linked, glucose substituted + 0.00180606 Isoheptadecanoyllipoteichoic acid (n=24), linked, glucose substituted + 0.00180606 Anteisoheptadecanoyllipoteichoic acid (n=24), linked, glucose substituted + 0.00180606 Stearoyllipoteichoic acid (n=24), linked, N-acetyl-D-glucosamine + 0.00180606 Isoheptadecanoyllipoteichoic acid (n=24), linked, N-acetyl-D-glucosamine + 0.00180606 Anteisoheptadecanoyllipoteichoic acid (n=24), linked, N-acetyl-D-glucosamine + 0.00180606 Stearoyllipoteichoic acid (n=24), linked, D-alanine substituted + 0.00180606 Isoheptadecanoyllipoteichoic acid (n=24), linked, D-alanine substituted + 0.00180606 Anteisoheptadecanoyllipoteichoic acid (n=24), linked, D-alanine substituted + 0.00858713 Stearoylcardiolipin (B. subtilis) + 0.00858713 Isoheptadecanoylcardiolipin (B. subtilis) + 0.00858713 Anteisoheptadecanoylcardiolipin (B. subtilis) + Protein biosynthesis + DNA replication + RNA transcription → 45.354 H2O + 41.257 ADP + 41.2491 Phosphate + 0.184895 PPi + 0.00793966 Dimethylbenzimidazole + 0.00793966 Cobinamide + Biomass + 0.00793966 apo-ACP + 0.00722423 Peptidoglycan polymer (n-1 subunits)  (cytosol)

14. Peptidoglycan subunit synthesis (rxn10199_c)
   Undecaprenyl-diphospho-N-acetylmuramoyl--N-acetylglucosamine-L-ala-D-glu-meso-2-6-diaminopimeloyl-D-ala-D-ala + Peptidoglycan polymer (n-1 subunits) ⇌ Bactoprenyl diphosphate + Peptidoglycan polymer (n subunits)  (cytosol)
   Genes: 47715__SBML_DOTtSBML_DOT__peg_._1818 or 47715__SBML_DOTtSBML_DOT__peg_._3102 or 47715__SBML_DOTtSBML_DOT__peg_._733

15. Teichoic acid (glucose substituted) export (rxn10195_c), EC 3.6.3.40
   Prenol-45n teichoic acid-glucose substituted + Peptidoglycan polymer (n-1 subunits) → H+ + Undecaprenylphosphate + glycerol teichoic acid (n=45), linked, glucose substituted  (cytosol)

16. Teichoic acid (unsubstituted) export (rxn10194_c), EC 3.6.3.40
   Prenol-45n teichoic acid + Peptidoglycan polymer (n-1 subunits) → H+ + Undecaprenylphosphate + glycerol teichoic acid (n=45), linked, unsubstituted  (cytosol)

17. Teichoic acid (D-alanine substituted) export (rxn10196_c), EC 3.6.3.40
   Prenol-45n teichoic acid-alanine substituted + Peptidoglycan polymer (n-1 subunits) → H+ + Undecaprenylphosphate + glycerol teichoic acid (n=45), linked, D-ala substituted  (cytosol)

18. methionyl aminopeptidase (rxn12644_c)
   H2O + ala-L-Thr-L ⇌ L-Alanine + L-Threonine  (cytosol)
   Genes: 47715__SBML_DOTtSBML_DOT__peg_._1407 or (47715__SBML_DOTtSBML_DOT__peg_._1638 or 47715__SBML_DOTtSBML_DOT__peg_._94)

19. aminopeptidase (rxn12639_c), EC 3.4.13.18
   H2O + Ala-Gln ⇌ L-Alanine + L-Glutamine  (cytosol)
   Genes: 47715__SBML_DOTtSBML_DOT__peg_._1407 or (47715__SBML_DOTtSBML_DOT__peg_._1638 or 47715__SBML_DOTtSBML_DOT__peg_._94)

20. aminopeptidase (rxn12633_c), EC 3.4.13.18
   H2O + ala-L-asp-L ⇌ L-Alanine + L-Aspartate  (cytosol)
   Genes: 47715__SBML_DOTtSBML_DOT__peg_._1407 or (47715__SBML_DOTtSBML_DOT__peg_._1638 or 47715__SBML_DOTtSBML_DOT__peg_._94)

21. aminopeptidase (rxn12642_c), EC 3.4.13.18
   H2O + Ala-His ⇌ L-Alanine + L-Histidine  (cytosol)
   Genes: 47715__SBML_DOTtSBML_DOT__peg_._1407 or (47715__SBML_DOTtSBML_DOT__peg_._1638 or 47715__SBML_DOTtSBML_DOT__peg_._94)

22. methionyl aminopeptidase (rxn12636_c)
   H2O + H+ + met-L-ala-L ⇌ L-Alanine + L-Methionine  (cytosol)
   Genes: 47715__SBML_DOTtSBML_DOT__peg_._1407 or (47715__SBML_DOTtSBML_DOT__peg_._1638 or 47715__SBML_DOTtSBML_DOT__peg_._94)

23. aminopeptidase (rxn12635_c), EC 3.4.13.18
   H2O + Gly-Met ⇌ Glycine + L-Methionine  (cytosol)
   Genes: 47715__SBML_DOTtSBML_DOT__peg_._1407 or (47715__SBML_DOTtSBML_DOT__peg_._1638 or 47715__SBML_DOTtSBML_DOT__peg_._94)

24. Gly-Leu aminopeptidase (rxn12845_c), EC 3.4.11.2
   H2O + Gly-Leu ⇌ Glycine + L-Leucine  (cytosol)
   Genes: 47715__SBML_DOTtSBML_DOT__peg_._1407 or (47715__SBML_DOTtSBML_DOT__peg_._1638 or 47715__SBML_DOTtSBML_DOT__peg_._94)

25. Glycodeoxycholate amidohydrolase (rxn03094_c), EC 3.5.1.24
   H2O + Glycodeoxycholate ⇌ Glycine + Deoxycholate  (cytosol)
   Genes: 47715__SBML_DOTtSBML_DOT__peg_._869

26. methionyl aminopeptidase (rxn12645_c)
   H2O + gly-asn-L ⇌ Glycine + L-Asparagine  (cytosol)
   Genes: 47715__SBML_DOTtSBML_DOT__peg_._1407 or (47715__SBML_DOTtSBML_DOT__peg_._1638 or 47715__SBML_DOTtSBML_DOT__peg_._94)

27. Taurodeoxycholate amidohydrolase (rxn03095_c), EC 3.5.1.24
   H2O + Taurodeoxycholate ⇌ Taurine + Deoxycholate  (cytosol)
   Genes: 47715__SBML_DOTtSBML_DOT__peg_._869

28. N(alpha)-Benzyloxycarbonyl-L-leucine urethanehydrolase (rxn01854_c), EC 3.5.1.64
   H2O + H+ + N(alpha)-Benzyloxycarbonyl-L-leucine ⇌ CO2 + L-Leucine + Phenylcarbinol  (cytosol)
   Genes: 47715__SBML_DOTtSBML_DOT__peg_._405

29. L-Histidinol:NAD+ oxidoreductase (rxn00859_c), EC 1.1.1.23
   H2O + 2 NAD + L-Histidinol ⇌ 2 NADH + 3 H+ + L-Histidine  (cytosol)
   Genes: 47715__SBML_DOTtSBML_DOT__peg_._2347

30. thiazole phosphate synthesis (rxn09310_c)
   ATP + L-Tyrosine + L-Cysteine + 1-deoxy-D-xylulose5-phosphate → H2O + CO2 + PPi + AMP + L-Alanine + 2 H+ + 4-Methyl-5--2-phosphoethyl-thiazole + 4-Hydroxy-benzylalcohol  (cytosol)
   Genes: 47715__SBML_DOTtSBML_DOT__peg_._450

31. O-Acylcarnitine acylhydrolase (rxn06062_c), EC 3.1.1.28
   H2O + O-Acylcarnitine ⇌ Carboxylic acid + H+ + Carnitine  (cytosol)
   Genes: 47715__SBML_DOTtSBML_DOT__peg_._221

32. Acyl-CoA hydrolase (rxn05824_c), EC 3.1.2.18, 3.1.2.19, 3.1.2.20
   H2O + Acyl-CoA ⇌ CoA + Carboxylic acid + 2 H+  (cytosol)
   Genes: 47715__SBML_DOTtSBML_DOT__peg_._2498

33. palmitoyl-lipoteichoic acid synthesis (n=24), linked, glucose substituted (rxn10298_c), EC 2.4.1.52
   24 UDP-glucose + Palmitoyllipoteichoic acid (n=24), linked, unsubstituted ⇌ 24 UDP + Palmitoyllipoteichoic acid (n=24), linked, glucose substituted  (cytosol)
   Genes: 47715__SBML_DOTtSBML_DOT__peg_._2212 or 47715__SBML_DOTtSBML_DOT__peg_._2213 or 47715__SBML_DOTtSBML_DOT__peg_._499 or 47715__SBML_DOTtSBML_DOT__peg_._500 or 47715__SBML_DOTtSBML_DOT__peg_._90 or 47715__SBML_DOTtSBML_DOT__peg_._91

34. FACOAL160(ISO) (rxn05250_c), EC 6.2.1.3
   ATP + CoA + fa6 → PPi + AMP + fa6coa  (cytosol)
   Genes: 47715__SBML_DOTtSBML_DOT__peg_._1172

35. 14-methyl-pentadecanoyl-ACP:[acyl-carrier-protein] transferase (rxn05456_c), EC 2.3.1.0
   CoA + 2 H+ + 14-methyl-pentadecanoyl-ACP ⇌ fa6coa + ACP  (cytosol)
   Genes: 47715__SBML_DOTtSBML_DOT__peg_._1047

36. [Acyl-carrier-protein] acetyltransferase (rxn05457_c)
   CoA + Myristoyl-ACP ⇌ Myristoyl-CoA + ACP  (cytosol)
   Genes: 47715__SBML_DOTtSBML_DOT__peg_._1047

37. stearyl-ACP:[acyl-carrier-protein] transferase (rxn05459_c), EC 2.3.1.3
   CoA + H+ + Octodecanoyl-ACP ⇌ strcoa + ACP  (cytosol)
   Genes: 47715__SBML_DOTtSBML_DOT__peg_._1047

38. 13-methyl-tetra-decanoyl-ACP:[acyl-carrier-protein] transferase (rxn05453_c), EC 2.3.1.0
   CoA + 2 H+ + 13-methyl-tetra-decanoyl-ACP ⇌ fa3coa + ACP  (cytosol)
   Genes: 47715__SBML_DOTtSBML_DOT__peg_._1047

39. 2-methylbutanoyl-CoA:[acyl-carrier-protein] transferase (rxn05358_c), EC 2.3.1.0
   2-Methylbutyryl-CoA + ACP ⇌ CoA + H+ + 2-methylbutyryl-ACP  (cytosol)
   Genes: 47715__SBML_DOTtSBML_DOT__peg_._1047

40. 4-methyl-3-oxo-hexanoyl-ACP:malonyl-[acyl-carrier-protein] C-acyltransferase (decarboxylating) (rxn05359_c), EC 2.3.1.0
   Malonyl-acyl-carrierprotein- + 2-methylbutyryl-ACP → CO2 + ACP + 4-methyl-3-oxo-hexanoyl-ACP  (cytosol)
   Genes: 47715__SBML_DOTtSBML_DOT__peg_._1044 and 47715__SBML_DOTtSBML_DOT__peg_._1049

41. 2-methylpropionyl-CoA:[acyl-carrier-protein] transferase (rxn05408_c), EC 2.3.1.0
   Isobutyryl-CoA + ACP ⇌ CoA + H+ + isobutyryl-ACP  (cytosol)
   Genes: 47715__SBML_DOTtSBML_DOT__peg_._1047

42. 2-methylpropionyl-ACP:malonyl-[acyl-carrier-protein] C-acyltransferase (decarboxylating) (rxn05409_c), EC 2.3.1.0
   Malonyl-acyl-carrierprotein- + isobutyryl-ACP → CO2 + ACP + 4-methyl-3-oxo-pentanoyl-ACP  (cytosol)
   Genes: 47715__SBML_DOTtSBML_DOT__peg_._1044 and 47715__SBML_DOTtSBML_DOT__peg_._1049

43. 14-methyl-hexa-decanoyl-ACP:[acyl-carrier-protein] transferase (rxn05452_c), EC 2.3.1.0
   CoA + 2 H+ + 14-methyl-hexa-decanoyl-ACP ⇌ fa12coa + ACP  (cytosol)
   Genes: 47715__SBML_DOTtSBML_DOT__peg_._1047

44. anteisoheptadecanoyl-glycerol-3-phosphate O-acyltransferase (rxn10206_c), EC 2.3.1.15
   Glycerol-3-phosphate + fa12coa → CoA + 1-anteisoheptadecanoyl-sn-glycerol 3-phosphate  (cytosol)

45. anteisoheptadecanoyl-1-acylglycerol-3-phosphate O-acyltransferase (rxn10215_c), EC 2.3.1.51
   fa12coa + 1-anteisoheptadecanoyl-sn-glycerol 3-phosphate → CoA + H+ + 1,2-dianteisoheptadecanoyl-sn-glycerol 3-phosphate  (cytosol)

46. anteisoheptadecanoyl-Diacylglycerol kinase (rxn10254_c), EC 2.7.1.107
   ATP + 1,2-Dianteisoheptadecanoyl-sn-glycerol ⇌ ADP + 1,2-dianteisoheptadecanoyl-sn-glycerol 3-phosphate  (cytosol)
   Genes: 47715__SBML_DOTtSBML_DOT__peg_._698

47. anteisoheptadecanoyl-phosphatidate cytidylyltransferase (rxn10221_c), EC 2.7.7.41
   CTP + 1,2-dianteisoheptadecanoyl-sn-glycerol 3-phosphate ⇌ PPi + H+ + CDP-1,2-dianteisoheptadecanoylglycerol  (cytosol)
   Genes: 47715__SBML_DOTtSBML_DOT__peg_._1573

48. anteisoheptadecanoyl-CDPdiacylglycerol:sn-glycerol-3-phosphate 3-phosphatidyltransferase (rxn10260_c), EC 2.7.8.5
   Glycerol-3-phosphate + CDP-1,2-dianteisoheptadecanoylglycerol ⇌ CMP + Dianteisoheptadecanoylphosphatidylglycerophosphate  (cytosol)
   Genes: 47715__SBML_DOTtSBML_DOT__peg_._2639

49. anteisoheptadecanoyl-Phosphatidylglycerophosphate phosphohydrolase (rxn10266_c), EC 3.1.3.27
   H2O + Dianteisoheptadecanoylphosphatidylglycerophosphate → Phosphate + H+ + Dianteisoheptadecanoylphosphatidylglycerol  (cytosol)

50. anteisoheptadecanoyl-cardiolipin synthase (rxn10338_c)
   2 Dianteisoheptadecanoylphosphatidylglycerol → Glycerol + Anteisoheptadecanoylcardiolipin (B. subtilis)  (cytosol)

51. Glycerophosphodiester phosphodiesterase (Glycerophosphoglycerol) (rxn08669_c), EC 3.1.4.46
   H2O + Glycerophosphoglycerol ⇌ H+ + Glycerol-3-phosphate + Glycerol  (cytosol)
   Genes: 47715__SBML_DOTtSBML_DOT__peg_._1114 or 47715__SBML_DOTtSBML_DOT__peg_._2152 or 47715__SBML_DOTtSBML_DOT__peg_._2477

52. isopentadecanoyl-CDPdiacylglycerol:sn-glycerol-3-phosphate 3-phosphatidyltransferase (rxn10262_c), EC 2.7.8.5
   Glycerol-3-phosphate + CDP-1,2-diisopentadecanoylglycerol ⇌ CMP + Diisopentadecanoylphosphatidylglycerophosphate  (cytosol)
   Genes: 47715__SBML_DOTtSBML_DOT__peg_._2639

53. anteisopentadecanoyl-CDPdiacylglycerol:sn-glycerol-3-phosphate 3-phosphatidyltransferase (rxn10263_c), EC 2.7.8.5
   Glycerol-3-phosphate + CDP-1,2-dianteisopentadecanoylglycerol ⇌ CMP + Dianteisopentadecanoylphosphatidylglycerophosphate  (cytosol)
   Genes: 47715__SBML_DOTtSBML_DOT__peg_._2639

54. Phosphatidylglycerol synthase (n-C16:0) (rxn09111_c), EC 2.7.8.5
   Glycerol-3-phosphate + CDP-1,2-dihexadecanoylglycerol ⇌ CMP + Phosphatidylglycerophosphate dihexadecanoyl  (cytosol)
   Genes: 47715__SBML_DOTtSBML_DOT__peg_._2639

55. Phosphatidylglycerol synthase (n-C18:1) (rxn09114_c), EC 2.7.8.5
   Glycerol-3-phosphate + CDP-1,2-dioctadec-11-enoylglycerol ⇌ CMP + Phosphatidylglycerophosphate dioctadec-11-enoyl  (cytosol)
   Genes: 47715__SBML_DOTtSBML_DOT__peg_._2639

56. isohexadecanoyl-CDPdiacylglycerol:sn-glycerol-3-phosphate 3-phosphatidyltransferase (rxn10264_c), EC 2.7.8.5
   Glycerol-3-phosphate + CDP-1,2-diisohexadecanoylglycerol ⇌ CMP + Diisohexadecanoylphosphatidylglycerophosphate  (cytosol)
   Genes: 47715__SBML_DOTtSBML_DOT__peg_._2639

57. glycerol-3-phosphate dehydrogenase (menaquinone-8) (rxn08557_c), EC 1.1.99.5
   Glycerol-3-phosphate + Menaquinone 8 → Glycerone-phosphate + Menaquinol 8  (cytosol)
   Genes: 47715__SBML_DOTtSBML_DOT__peg_._2830

58. Phosphatidylglycerol synthase (n-C18:0) (rxn09113_c), EC 2.7.8.5
   Glycerol-3-phosphate + CDP-1,2-dioctadecanoylglycerol ⇌ CMP + Phosphatidylglycerophosphate dioctadecanoyl  (cytosol)
   Genes: 47715__SBML_DOTtSBML_DOT__peg_._2639

59. Phosphatidylglycerol synthase (n-C14:1) (rxn09110_c), EC 2.7.8.5
   Glycerol-3-phosphate + CDP-1,2-ditetradec-7-enoylglycerol ⇌ CMP + Phosphatidylglycerophosphate ditetradec-7-enoyl  (cytosol)
   Genes: 47715__SBML_DOTtSBML_DOT__peg_._2639

60. Phosphatidylglycerol synthase (n-C14:0) (rxn09109_c), EC 2.7.8.5
   Glycerol-3-phosphate + CDP-1,2-ditetradecanoylglycerol ⇌ CMP + Phosphatidylglycerophosphate ditetradecanoyl  (cytosol)
   Genes: 47715__SBML_DOTtSBML_DOT__peg_._2639

61. isoheptadecanoyl-CDPdiacylglycerol:sn-glycerol-3-phosphate 3-phosphatidyltransferase (rxn10259_c), EC 2.7.8.5
   Glycerol-3-phosphate + CDP-1,2-diisoheptadecanoylglycerol ⇌ CMP + Diisoheptadecanoylphosphatidylglycerophosphate  (cytosol)
   Genes: 47715__SBML_DOTtSBML_DOT__peg_._2639

62. isoheptadecanoyl-Phosphatidylglycerophosphate phosphohydrolase (rxn10265_c), EC 3.1.3.27
   H2O + Diisoheptadecanoylphosphatidylglycerophosphate → Phosphate + H+ + Diisoheptadecanoylphosphatidylglycerol  (cytosol)

63. isoheptadecanoyl-cardiolipin synthase (rxn10337_c)
   2 Diisoheptadecanoylphosphatidylglycerol → Glycerol + Isoheptadecanoylcardiolipin (B. subtilis)  (cytosol)

64. isotetradecanoyl-CDPdiacylglycerol:sn-glycerol-3-phosphate 3-phosphatidyltransferase (rxn10261_c), EC 2.7.8.5
   Glycerol-3-phosphate + CDP-1,2-diisotetradecanoylglycerol ⇌ CMP + Diisotetradecanoylphosphatidylglycerophosphate  (cytosol)
   Genes: 47715__SBML_DOTtSBML_DOT__peg_._2639

65. Phosphatidylglycerol synthase (n-C12:0) (rxn09108_c), EC 2.7.8.5
   Glycerol-3-phosphate + CDP-1,2-didodecanoylglycerol ⇌ CMP + Phosphatidylglycerophosphate didodecanoyl  (cytosol)
   Genes: 47715__SBML_DOTtSBML_DOT__peg_._2639

66. Phosphatidylglycerol synthase (n-C16:1) (rxn09112_c), EC 2.7.8.5
   Glycerol-3-phosphate + CDP-1,2-dihexadec-9-enoylglycerol ⇌ CMP + Phosphatidylglycerophosphate dihexadec-9-enoyl  (cytosol)
   Genes: 47715__SBML_DOTtSBML_DOT__peg_._2639

67. isoheptadecanoyl-glycerol-3-phosphate O-acyltransferase (rxn10205_c), EC 2.3.1.15
   Glycerol-3-phosphate + fa11coa → CoA + 1-isoheptadecanoyl-sn-glycerol 3-phosphate  (cytosol)

68. isoheptadecanoyl-1-acylglycerol-3-phosphate O-acyltransferase (rxn10214_c), EC 2.3.1.51
   fa11coa + 1-isoheptadecanoyl-sn-glycerol 3-phosphate → CoA + H+ + 1,2-diisoheptadecanoyl-sn-glycerol 3-phosphate  (cytosol)

69. isoheptadecanoyl-Diacylglycerol kinase (rxn10253_c), EC 2.7.1.107
   ATP + 1,2-Diisoheptadecanoyl-sn-glycerol ⇌ ADP + 1,2-diisoheptadecanoyl-sn-glycerol 3-phosphate  (cytosol)
   Genes: 47715__SBML_DOTtSBML_DOT__peg_._698

70. isoheptadecanoyl-phosphatidate cytidylyltransferase (rxn10220_c), EC 2.7.7.41
   CTP + 1,2-diisoheptadecanoyl-sn-glycerol 3-phosphate ⇌ PPi + H+ + CDP-1,2-diisoheptadecanoylglycerol  (cytosol)
   Genes: 47715__SBML_DOTtSBML_DOT__peg_._1573

71. isoheptadecanoyl-CDPdiacylglycerol-serine O-phosphatidyltransferase (rxn10226_c), EC 2.7.8.8
   L-Serine + CDP-1,2-diisoheptadecanoylglycerol → CMP + 2 H+ + Diisoheptadecanoylphosphatidylserine  (cytosol)

72. isoheptadecanoyl-phosphatidylserine decarboxylase (rxn10232_c), EC 4.1.1.65
   2 H+ + Diisoheptadecanoylphosphatidylserine → CO2 + Diisoheptadecanoylphosphatidylethanolamine  (cytosol)

73. Lysophospholipase L2 (2-acylglycerophosphotidate, n-C18:0) (rxn08822_c), EC 3.1.1.5
   2 H+ + Glycerol-3-phosphate + ocdca → H2O + 2-octadecanoyl-sn-glycerol 3-phosphate  (cytosol)

74. Phospholipase A1 (phosphatidate, n-C18:0) (periplasm) (rxn09128_c), EC 3.1.1.32
   H+ + ocdca + 2-octadecanoyl-sn-glycerol 3-phosphate → H2O + 1,2-dioctadecanoyl-sn-glycerol 3-phosphate  (cytosol)

75. CDP-diacylglycerol synthetase (n-C18:0) (rxn08311_c), EC 2.7.7.41
   CTP + 1,2-dioctadecanoyl-sn-glycerol 3-phosphate ⇌ PPi + H+ + CDP-1,2-dioctadecanoylglycerol  (cytosol)
   Genes: 47715__SBML_DOTtSBML_DOT__peg_._1573

76. diacylglycerol kinase (n-C18:0) (rxn08299_c), EC 2.7.1.107
   ATP + 1,2-Diacyl-sn-glycerol dioctadecanoyl ⇌ ADP + 1,2-dioctadecanoyl-sn-glycerol 3-phosphate  (cytosol)
   Genes: 47715__SBML_DOTtSBML_DOT__peg_._698

77. anteisoheptadecanoyl-CDPdiacylglycerol-serine O-phosphatidyltransferase (rxn10227_c), EC 2.7.8.8
   L-Serine + CDP-1,2-dianteisoheptadecanoylglycerol → CMP + 2 H+ + Dianteisoheptadecanoylphosphatidylserine  (cytosol)

78. anteisoheptadecanoyl-phosphatidylserine decarboxylase (rxn10233_c), EC 4.1.1.65
   2 H+ + Dianteisoheptadecanoylphosphatidylserine → CO2 + Dianteisoheptadecanoylphosphatidylethanolamine  (cytosol)

79. 12-methyl-tetra-decanoyl-ACP:[acyl-carrier-protein] transferase (rxn05451_c), EC 2.3.1.0
   CoA + 2 H+ + 12-methyl-tetra-decanoyl-ACP ⇌ fa4coa + ACP  (cytosol)
   Genes: 47715__SBML_DOTtSBML_DOT__peg_._1047

80. 12-methyl-tridecanoyl-ACP:[acyl-carrier-protein] transferase (rxn05455_c), EC 2.3.1.0
   CoA + 2 H+ + 12-methyl-tridecanoyl-ACP ⇌ fa1coa + ACP  (cytosol)
   Genes: 47715__SBML_DOTtSBML_DOT__peg_._1047

81. 15-methyl-hexa-decanoyl-ACP:[acyl-carrier-protein] transferase (rxn05454_c), EC 2.3.1.0
   CoA + 2 H+ + 15-methyl-hexa-decanoyl-ACP ⇌ fa11coa + ACP  (cytosol)
   Genes: 47715__SBML_DOTtSBML_DOT__peg_._1047

82. 3-methylbutanoyl-CoA:[acyl-carrier-protein] transferase (rxn05383_c), EC 2.3.1.0
   Isovaleryl-CoA + ACP ⇌ CoA + H+ + isovaleryl-ACP  (cytosol)
   Genes: 47715__SBML_DOTtSBML_DOT__peg_._1047

83. 3-methylbutanoyl-ACP:malonyl-[acyl-carrier-protein] C-acyltransferase (decarboxylating) (rxn05384_c), EC 2.3.1.0
   Malonyl-acyl-carrierprotein- + isovaleryl-ACP → CO2 + ACP + 5-methyl-3-oxo-hexanoyl-ACP  (cytosol)
   Genes: 47715__SBML_DOTtSBML_DOT__peg_._1044 and 47715__SBML_DOTtSBML_DOT__peg_._1049

84. 5-methyl-3-oxo-hexanoyl-ACP:NADP+ oxidoreductase (rxn05385_c), EC 1.1.1.0
   NADPH + H+ + 5-methyl-3-oxo-hexanoyl-ACP → NADP + 5-methyl-3-hydroxy-hexanoyl-ACP  (cytosol)

85. 5-methyl-3-hydroxy-hexanoyl-ACP hydro-lyase (rxn05386_c), EC 4.2.1.0
   5-methyl-3-hydroxy-hexanoyl-ACP → H2O + 5-methyl-trans-hex-2-enoyl-ACP  (cytosol)

86. 5-methyl-trans-hex-2-enoyl-ACP:NADP+ oxidoreductase (A-specific) (rxn05387_c), EC 1.3.1.0
   NADPH + H+ + 5-methyl-trans-hex-2-enoyl-ACP → NADP + 5-methyl-hexanoyl-ACP  (cytosol)

87. 5-methyl-hexanoyl-ACP:malonyl-[acyl-carrier-protein] C-acyltransferase (decarboxylating) (rxn05388_c), EC 2.3.1.0
   Malonyl-acyl-carrierprotein- + 5-methyl-hexanoyl-ACP → CO2 + ACP + 7-methyl-3-oxo-octanoyl-ACP  (cytosol)
   Genes: 47715__SBML_DOTtSBML_DOT__peg_._1044 and 47715__SBML_DOTtSBML_DOT__peg_._1049

88. 7-methyl-3-oxo-octanoyl-ACP:NADP+ oxidoreductase (rxn05389_c), EC 1.1.1.0
   NADPH + H+ + 7-methyl-3-oxo-octanoyl-ACP → NADP + 7-methyl-3-hydroxy-octanoyl-ACP  (cytosol)

89. 7-methyl-3-hydroxy-octanoyl-ACP hydro-lyase (rxn05390_c), EC 4.2.1.0
   7-methyl-3-hydroxy-octanoyl-ACP → H2O + 7-methyl-trans-oct-2-enoyl-ACP  (cytosol)

90. 7-methyl-trans-oct-2-enoyl-ACP:NADP+ oxidoreductase (A-specific) (rxn05391_c), EC 1.3.1.0
   NADPH + H+ + 7-methyl-trans-oct-2-enoyl-ACP → NADP + 7-methyl-octanoyl-ACP  (cytosol)

91. 7-methyl-octanoyl-ACP:malonyl-[acyl-carrier-protein] C-acyltransferase (decarboxylating) (rxn05392_c), EC 2.3.1.0
   Malonyl-acyl-carrierprotein- + 7-methyl-octanoyl-ACP → CO2 + ACP + 9-methyl-3-oxo-decanoyl-ACP  (cytosol)
   Genes: 47715__SBML_DOTtSBML_DOT__peg_._1044 and 47715__SBML_DOTtSBML_DOT__peg_._1049

92. 9-methyl-3-oxo-decanoyl-ACP:NADP+ oxidoreductase (rxn05393_c), EC 1.1.1.0
   NADPH + H+ + 9-methyl-3-oxo-decanoyl-ACP → NADP + 9-methyl-3-hydroxy-decanoyl-ACP  (cytosol)

93. 9-methyl-3-hydroxy-decanoyl-ACP hydro-lyase (rxn05394_c), EC 4.2.1.0
   9-methyl-3-hydroxy-decanoyl-ACP → H2O + 9-methyl-trans-dec-2-enoyl-ACP  (cytosol)

94. 9-methyl-trans-dec-2-enoyl-ACP:NADP+ oxidoreductase (A-specific) (rxn05395_c), EC 1.3.1.0
   NADPH + H+ + 9-methyl-trans-dec-2-enoyl-ACP → NADP + 9-methyl-decanoyl-ACP  (cytosol)

95. 9-methyl-decanoyl-ACP:malonyl-[acyl-carrier-protein] C-acyltransferase (decarboxylating) (rxn05396_c), EC 2.3.1.0
   Malonyl-acyl-carrierprotein- + 9-methyl-decanoyl-ACP → CO2 + ACP + 11-methyl-3-oxo-dodecanoyl-ACP  (cytosol)
   Genes: 47715__SBML_DOTtSBML_DOT__peg_._1044 and 47715__SBML_DOTtSBML_DOT__peg_._1049

96. 11-methyl-3-oxo-dodecanoyl-ACP:NADP+ oxidoreductase (rxn05397_c), EC 1.1.1.0
   NADPH + H+ + 11-methyl-3-oxo-dodecanoyl-ACP → NADP + 11-methyl-3-hydroxy-dodecanoyl-ACP  (cytosol)

97. 11-methyl-3-hydroxy-dodecanoyl-ACP hydro-lyase (rxn05398_c), EC 4.2.1.0
   11-methyl-3-hydroxy-dodecanoyl-ACP → H2O + 11-methyl-trans-dodec-2-enoyl-ACP  (cytosol)

98. 11-methyl-trans-dodec-2-enoyl-ACP:NADP+ oxidoreductase (A-specific) (rxn05399_c), EC 1.3.1.0
   NADPH + H+ + 11-methyl-trans-dodec-2-enoyl-ACP → NADP + 11-methyl-dodecanoyl-ACP  (cytosol)